model_Cauris2020 (icakin/Candidas): Histidine metabolism
Organism: an organism or community that the file does not name
14 reactions and 12 genes.

- C00026_2-Oxoglutarate + C01100_L-Histidinol phosphate <=> C00025_L-Glutamate + C01267_3-(Imidazol-4-yl)-2-oxopropyl phosphate in the cytoplasmic. L-Histidinol phosphate + 2-Oxoglutarate <=> 3-(Imidazol-4-yl)-2-oxopropyl phosphate + L-Glutamate (EC 2.6.1.9), encoded by XP_025340654.1.
- C04666_D-erythro-1-(Imidazol-4-yl)glycerol 3-phosphate + C00025_L-Glutamate + C04677_1-(5'-Phosphoribosyl)-5-amino-4-imidazolecarboxamide => C04916_N-(5'-Phospho-D-1'-ribulosylformimino)-5-amino-1-(5''-phospho-D-ribosyl)-4-imidazolecarboxamide + C00064_L-Glutamine in the cytoplasmic. N-(5'-Phospho-D-1'-ribulosylformimino)-5-amino-1-(5''-phospho-D-ribosyl)-4-imidazolecarboxamide + L-Glutamine => D-erythro-1-(Imidazol-4-yl)glycerol 3-phosphate + 1-(5'-Phosphoribosyl)-5-amino-4-imidazolecarboxamide + L-Glutamate (EC 4.3.2.10), encoded by XP_025343053.1.
- C04896_5-(5-Phospho-D-ribosylaminoformimino)-1-(5-phosphoribosyl)-imidazole-4-carboxamide <=> C04916_N-(5'-Phospho-D-1'-ribulosylformimino)-5-amino-1-(5''-phospho-D-ribosyl)-4-imidazolecarboxamide in the cytoplasmic. 5-(5-Phospho-D-ribosylaminoformimino)-1-(5-phosphoribosyl)-imidazole-4-carboxamide <=> N-(5'-Phospho-D-1'-ribulosylformimino)-5-amino-1-(5''-phospho-D-ribosyl)-4-imidazolecarboxamide (EC 5.3.1.16), no gene assigned.
- C04666_D-erythro-1-(Imidazol-4-yl)glycerol 3-phosphate + C00025_L-Glutamate + C04677_1-(5'-Phosphoribosyl)-5-amino-4-imidazolecarboxamide => C04916_N-(5'-Phospho-D-1'-ribulosylformimino)-5-amino-1-(5''-phospho-D-ribosyl)-4-imidazolecarboxamide + C00064_L-Glutamine in the mitochondria. N-(5'-Phospho-D-1'-ribulosylformimino)-5-amino-1-(5''-phospho-D-ribosyl)-4-imidazolecarboxamide + L-Glutamine => D-erythro-1-(Imidazol-4-yl)glycerol 3-phosphate + 1-(5'-Phosphoribosyl)-5-amino-4-imidazolecarboxamide + L-Glutamate (EC 4.3.2.10), encoded by XP_025343053.1.
- C00002_ATP + C00119_5-Phospho-alpha-D-ribose 1-diphosphate => C00013_Diphosphate + C02739_1-(5-Phospho-D-ribosyl)-ATP in the cytoplasmic. 1-(5-Phospho-D-ribosyl)-ATP + Diphosphate => ATP + 5-Phospho-alpha-D-ribose 1-diphosphate (EC 2.4.2.17), encoded by XP_025342571.1.
- C02739_1-(5-Phospho-D-ribosyl)-ATP + C00001 => C02741_Phosphoribosyl-AMP + C00013_Diphosphate in the cytoplasmic. 1-(5-Phospho-D-ribosyl)-ATP + H2O => Phosphoribosyl-AMP + Diphosphate (EC 3.6.1.31), encoded by XP_025340600.1.
- C02741_Phosphoribosyl-AMP + C00001 <=> C04896_5-(5-Phospho-D-ribosylaminoformimino)-1-(5-phosphoribosyl)-imidazole-4-carboxamide in the cytoplasmic. Phosphoribosyl-AMP + H2O <=> 5-(5-Phospho-D-ribosylaminoformimino)-1-(5-phosphoribosyl)-imidazole-4-carboxamide (EC 3.5.4.19), encoded by XP_025340600.1.
- C05827_Methylimidazole acetaldehyde + C00001 + C00003_NAD+ <=> C00080_H+ + C05828_Methylimidazoleacetic acid + C00004_NADH in the mitochondria. Methylimidazole acetaldehyde + NAD+ + H2O <=> Methylimidazoleacetic acid + NADH + H+ (EC 1.2.1.5), no gene assigned.
- C04666_D-erythro-1-(Imidazol-4-yl)glycerol 3-phosphate => C01267_3-(Imidazol-4-yl)-2-oxopropyl phosphate + C00001 in the cytoplasmic. D-erythro-1-(Imidazol-4-yl)glycerol 3-phosphate => 3-(Imidazol-4-yl)-2-oxopropyl phosphate + H2O (EC 4.2.1.19), encoded by XP_025340868.1 or XP_025341358.1 or XP_025344234.1.
- C01100_L-Histidinol phosphate + C00001 => C00860_L-Histidinol + C00009_Orthophosphate in the cytoplasmic. L-Histidinol phosphate + H2O => L-Histidinol + Orthophosphate (EC 3.1.3.15), encoded by XP_025343819.1.
- C00860_L-Histidinol + C00003_NAD+ <=> C00004_NADH + C00080_H+ + C01929_L-Histidinal in the cytoplasmic. L-Histidinol + NAD+ <=> L-Histidinal + NADH + H+ (EC 1.1.1.23), encoded by XP_025340600.1.
- C00003_NAD+ + C01929_L-Histidinal + C00001 => C00004_NADH + C00080_H+ + C00135_L-Histidine in the cytoplasmic. L-Histidinal + H2O + NAD+ => L-Histidine + NADH + H+ (EC 1.1.1.23), encoded by XP_025340600.1.
- C05130_Imidazole-4-acetaldehyde + C00003_NAD+ + C00001 => C00004_NADH + C02835_Imidazole-4-acetate + C00080_H+ in the cytoplasmic. Imidazole-4-acetaldehyde + NAD+ + H2O => Imidazole-4-acetate + NADH + H+ (EC 1.2.1.3), encoded by XP_025340335.1 or XP_025343288.1 or XP_025343693.1.
- C00386_Carnosine + C00019_S-Adenosyl-L-methionine <=> C01262_beta-Alanyl-N(pi)-methyl-L-histidine + C00021_S-Adenosyl-L-homocysteine in the cytoplasmic. S-Adenosyl-L-methionine + Carnosine <=> S-Adenosyl-L-homocysteine + beta-Alanyl-N(pi)-methyl-L-histidine (EC 2.1.1.22), encoded by XP_025342085.1.

Genes: XP_025340600.1, XP_025343819.1, XP_025340654.1, XP_025343053.1, XP_025342571.1, XP_025340868.1, XP_025341358.1, XP_025344234.1, XP_025342085.1, XP_025340335.1, XP_025343288.1, XP_025343693.1